AGORA2 Escherichia coli DEC14D: Aminosugar metabolism
Organism: Escherichia coli DEC14D
17 reactions and 32 genes.

reaction | equation | compartment | EC | gene rule | PMID
N-Acetylneuraminate lyase | N-acetylneuraminate -> N-acetyl-D-mannosamine + Pyruvate | cytosol | 4.1.3.3 | (WP_000224725.1 or BE27_RS06685) or (WP_000224725.1 or BE27_RS06685) | -
N-Acetyl-D-Mannosamine Kinase | N-acetyl-D-mannosamine + ATP -> N-acetyl-D-mannosamine 6-phosphate(2-) + ADP + proton | cytosol | 2.7.1.60 | WP_000209017.1 or BE27_RS06700 | -
N-acetylmannosamine 6-phosphate epimerase | N-acetyl-D-mannosamine 6-phosphate(2-) <-> N-acetyl-D-glucosamine 6-phosphate(2-) | cytosol | 5.1.3.9 | BE27_RS06695 | -
Phosphoacetylglucosamine Mutase | N-acetyl-D-glucosamine 6-phosphate(2-) <-> N-Acetyl-D-glucosamine 1-phosphate | cytosol | 5.4.2.3 | BE27_RS00500 or WP_000816471.1 or WP_000090593.1 | -
UDP-N-Acetylglucosamine Diphosphorylase | N-Acetyl-D-glucosamine 1-phosphate + proton + UTP -> Diphosphate + UDP-N-acetyl-alpha-D-glucosamine(2-) | cytosol | 2.7.7.23 | 868204.3.4322_5_4.peg | -
UDP-N-acetylglucosamine 2-epimerase | UDP-N-acetyl-alpha-D-glucosamine(2-) <-> UDP-N-acetyl-D-mannosamine | cytosol | 5.1.3.14 | BE27_RS03850 or WP_000866670.1 | -
UDP-N-acetyl-D-mannosamine oxidoreductase | Water + 2 Nicotinamide adenine dinucleotide + UDP-N-acetyl-D-mannosamine -> 3 proton + 2 Nicotinamide adenine dinucleotide - reduced + UDP-N-acetyl-D-mannosaminouronate | cytosol | 1.1.1.336 | WP_000006625.1 or BE27_RS03845 | -
UDP-N-acetyl-D-glucosamine 2-epimerase (Hydrolysis) | Water + UDP-N-acetyl-alpha-D-glucosamine(2-) <-> N-acetyl-D-mannosamine + proton + UDP | cytosol | 3.2.1.183, 5.1.3.14, 5.1.3.7 | BE27_RS03850 or WP_000866670.1 | -
UDP-N-Acetylglucosamine 4-Epimerase | UDP-N-acetyl-alpha-D-glucosamine(2-) <-> UDP-N-acetyl-D-galactosamine(2-) | cytosol | 5.1.3.7 | BE27_RS20120 or (BE27_RS20120 or BE27_RS13025 or BE27_RS12970 or WP_001265443.1 or BE27_RS12960) | -
UDP-N-acetylglucosamine acyltransferase | (R)-3-Hydroxytetradecanoyl-[acyl-carrier protein] + UDP-N-acetyl-alpha-D-glucosamine(2-) <-> acyl carrier protein + UDP-3-O-(3-hydroxytetradecanoyl)-N-acetylglucosamine | cytosol | 2.3.1.129 | BE27_RS22830 or WP_000565966.1 | -
UDP-N-acetylglucosamine 1-carboxyvinyltransferase (EC 2.5.1.7) | Phosphoenolpyruvate + UDP-N-acetyl-alpha-D-glucosamine(2-) <-> hydrogenphosphate + UDP-N-acetyl-3-O-(1-carboxyvinyl)-D-glucosamine | cytosol | 2.5.1.7 | BE27_RS06835 or WP_000357259.1 | -
N-Acetylglucosamine-6-Phosphate Deacetylase | N-acetyl-D-glucosamine 6-phosphate(2-) + Water -> Acetate + D-Glucosamine 6-phosphate | cytosol | 3.5.1.25 | WP_001324786.1 or WP_000271170.1 or BE27_RS20490 | -
Glucosamine-6-Phosphate Deaminase | D-Glucosamine 6-phosphate + Water -> D-Fructose 6-phosphate + Ammonium | cytosol | 3.5.99.6 | WP_001237072.1 or BE27_RS20485 or WP_000766900.1 | -
Glutamine-Fructose-6-Phosphate Transaminase | D-Fructose 6-phosphate + L-glutamine -> D-Glucosamine 6-phosphate + L-glutamate | cytosol | 2.6.1.16 | 868204.3.4321.peg | -
Hexosaminidase | N,N-diacetylchitobiose + Water <-> 2 N-acetyl-D-glucosamine | cytosol | 3.2.1.52 | WP_000529331.1 | -
UDPglucosamine 4-epimerase | UDP-glucosamine <-> UDP-galactosamine | cytosol | - | BE27_RS12960 or WP_001265443.1 or BE27_RS12970 or BE27_RS13025 or BE27_RS20120 | -
Hexokinase (D-Glucosamine:ATP) | ATP + D-Glucosamine -> ADP + D-Glucosamine 6-phosphate + proton | cytosol | 2.7.1.1, 2.7.1.8 | BE27_RS12175 or WP_001208134.1 | -